Model Exported from COBRA Toolbox (emilpaulitz/PCM): MetaCyc:L-arginine biosynthesis I (via L-ornithine)
Organism: an organism or community that the file does not name
6 reactions and 5 genes.

1. CBP synthase, EC 6.3.5.5
   H2O, water + 2 Adenosine 5-triphosphate + Glutamine + Bicarbonate + 3.20553 prot_G00340 + 1.25706 prot_G00783 → 2 Adenosine 5-diphosphate + Orthophosphate + Glutamate + 2 H+, proton + Carbamoyl phosphate  (chloroplast)
   Genes: ATIshikawa_1G36730 and ATIshikawa_3G36680

2. 2-(Nomega-L-arginino)succinate arginine-lyase (fumarate-forming) (reversible), EC 4.3.2.1
   L-Arginine + 2 H+, proton + Fumarate + 0.00456598 prot_G01221 → N-(L-Arginino)succinate  (chloroplast)
   Genes: ATIshikawa_5G19110

3. 2-(Nomega-L-arginino)succinate arginine-lyase (fumarate-forming), EC 4.3.2.1
   N-(L-Arginino)succinate + 0.00456598 prot_G01221 → L-Arginine + 2 H+, proton + Fumarate  (chloroplast)
   Genes: ATIshikawa_5G19110

4. Carbamoyl-phosphate:L-ornithine carbamoyltransferase, EC 2.1.3.3
   L-Ornithine + Carbamoyl phosphate + 0.0126741 prot_G00318 → Orthophosphate + L-Citrulline  (chloroplast)
   Genes: ATIshikawa_1G67580

5. Carbamoyl-phosphate:L-ornithine carbamoyltransferase (reversible), EC 2.1.3.3
   Orthophosphate + L-Citrulline + 0.105617 prot_G00318 → L-Ornithine + Carbamoyl phosphate  (chloroplast)
   Genes: ATIshikawa_1G67580

6. L-Citrulline:L-aspartate ligase (AMP-forming), EC 6.3.4.5
   Adenosine 5-triphosphate + Aspartate + L-Citrulline + 0.722911 prot_G00932 → Adenosine 5-monophosphate + Diphosphate, Pyrophosphate + N-(L-Arginino)succinate  (chloroplast)
   Genes: ATIshikawa_4G32320